One subsystem of SRR9220484.asm1 (Gibbons-Lab/2021_microbiome_course_data), a genome-scale metabolic model of an organism or community that the file does not name: 230 reactions and 246 genes (part 1 of 2).
The model file names no subsystems; reactions are grouped by the subsystem or pathway that their identifiers have in BiGG, VMH, KEGG or MetaCyc, so a group may be only a fragment of its pathway.

- 2 Hydroxymethyl phenol [extracellular space] + H+ [extracellular space] <=> 2 Hydroxymethyl phenol [cytosol] + H+ [cytosol]. 2  hydroxymethyl phenol transport inout via proton symport, no gene assigned. MetaNetX MNXR94804.
- 2-Phosphoglycolate [extracellular space] + H+ [extracellular space] <=> 2-Phosphoglycolate [cytosol] + H+ [cytosol]. 2 Phosphoglycolate transport inout via proton symport, no gene assigned. MetaNetX MNXR94822.
- 4-Hydroxy-benzyl alcohol [extracellular space] <=> 4-Hydroxy-benzyl alcohol [cytosol]. MNXR68734, no gene assigned.
- Trans 4 Hydroxy L proline [extracellular space] <=> Trans 4 Hydroxy L proline [cytosol]. Trans-4-Hydroxy-L-proline transport (transport mechanism unknown - evidence from biolog data), no gene assigned.
- 4-Hydroxy-L-threonine [extracellular space] <=> 4-Hydroxy-L-threonine [periplasm]. 4-hydroxy-L-threonine transport, encoded by k141_128_165 or k141_48_9 or k141_70_22 or k141_74_5. MetaNetX MNXR95025.
- N-Acetyl-D-glucosamine [extracellular space] + Phosphoenolpyruvate [cytosol] => N-Acetyl-D-glucosamine 6-phosphate [cytosol] + Pyruvate [cytosol]. N-Acetyl-D-glucosamine transport via PEP:Pyr PTS, encoded by k141_104_143 or k141_30_56 or (k141_104_143 and k141_107_102) or (k141_104_143 and k141_107_102 and k141_137_51). MetaNetX MNXR95253.
- D-Galactose [extracellular space] + Phosphoenolpyruvate [cytosol] <=> D-Galactose 6-phosphate [cytosol] + Pyruvate [cytosol]. Galactose transport via PTS, encoded by k141_104_143 and k141_147_163 and k141_47_150.
- Lactose [extracellular space] + Phosphoenolpyruvate [cytosol] <=> Lactose-6-phosphate [cytosol] + Pyruvate [cytosol]. Lactose transport via PEP:Pyr PTS, encoded by k141_147_163 and k141_47_150. MetaNetX MNXR101001.
- Adenosine [extracellular space] + H+ [extracellular space] => Adenosine [cytosol] + H+ [cytosol]. Adenosine transport in via proton symport, encoded by k141_128_115. Rhea 29987, 29988; MetaNetX MNXR95461.
- Ala-Gln [extracellular space] + ATP [cytosol] + H2O [cytosol] => ADP [cytosol] + Ala-Gln [cytosol] + H+ [cytosol] + Phosphate [cytosol]. Dipeptide transport via ABC system ala-gln, encoded by k141_47_81.
- L-alanylglycine [extracellular space] + ATP [cytosol] + H2O [cytosol] => ADP [cytosol] + L-alanylglycine [cytosol] + H+ [cytosol] + Phosphate [cytosol]. Dipeptide transport via ABC system ala-gly, encoded by k141_47_81.
- Ala-His [extracellular space] + ATP [cytosol] + H2O [cytosol] => ADP [cytosol] + Ala-His [cytosol] + H+ [cytosol] + Phosphate [cytosol]. Dipeptide transport via ABC system ala-his, encoded by k141_47_81.
- Ala-Leu [extracellular space] + ATP [cytosol] + H2O [cytosol] => ADP [cytosol] + Ala-Leu [cytosol] + H+ [cytosol] + Phosphate [cytosol]. Dipeptide transport via ABC system ala-leu, encoded by k141_47_81.
- Ala-L-Thr-L [extracellular space] + ATP [cytosol] + H2O [cytosol] => ADP [cytosol] + Ala-L-Thr-L [cytosol] + H+ [cytosol] + Phosphate [cytosol]. Dipeptide transport via ABC system ala-thr, encoded by k141_47_81.
- L-Alanine [extracellular space] + ATP [cytosol] + H2O [cytosol] => ADP [cytosol] + L-Alanine [cytosol] + H+ [cytosol] + Phosphate [cytosol]. L-alanine transport via ABC system, encoded by k141_27_14 or k141_27_15 or k141_28_86 or k141_74_171 or (k141_56_117 and k141_56_118 and k141_56_119 and k141_56_120). MetaNetX MNXR95703.
- D-Allose [extracellular space] <=> D-Allose [cytosol]. D-Allose transport (transport mechanism unknown - evidence from biolog data), no gene assigned.
- Arbutin [extracellular space] + Phosphoenolpyruvate [cytosol] => Arbutin 6-phosphate [cytosol] + Pyruvate [cytosol]. Arbutin transport via PEPPyr PTS, encoded by k141_104_143 or (k141_104_143 and k141_30_56). Rhea 34943, 34944; MetaNetX MNXR95932.
- L-Arabinose [extracellular space] + H+ [extracellular space] => L-Arabinose [cytosol] + H+ [cytosol]. L-arabinose transport via proton symport, encoded by k141_113_107 or k141_64_16. MetaNetX MNXR95936.
- L-Ascorbate [extracellular space] + Phosphoenolpyruvate [cytosol] => L-ascorbate-6-phosphate [cytosol] + Pyruvate [cytosol]. L-ascorbate transport via PEP:Pyr PTS, encoded by k141_104_143 and k141_72_57.
- L-Asparagine [extracellular space] + H+ [extracellular space] => L-Asparagine [cytosol] + H+ [cytosol]. L asparagine reversible transport via proton symport, encoded by k141_128_107 or k141_44_5 or k141_72_5. MetaNetX MNXR96066.
- Arsenite [cytosol] <=> Arsenite [extracellular space]. Arsenite transport via diffusion (extracellular to cytoplasm), encoded by k141_84_27.
- Arsenate [cytosol] => Arsenate [extracellular space]. Arsenate transporter, encoded by k141_84_27.
- L-Aspartate [extracellular space] + ATP [cytosol] + H2O [cytosol] => ADP [cytosol] + L-Aspartate [cytosol] + H+ [cytosol] + Phosphate [cytosol]. L-aspartate transport via ABC system (EC 3.6.3.21), encoded by k141_27_14 or k141_27_15 or k141_28_86 or k141_74_171 or (k141_27_14 and k141_27_15) or (k141_107_87 and k141_107_88 and k141_107_89 and k141_107_90). Rhea 29039, 29040; MetaNetX MNXR96103.
- L-Aspartate [extracellular space] + H+ [extracellular space] => L-Aspartate [cytosol] + H+ [cytosol]. L aspartate reversible transport via proton symport, encoded by k141_113_61 or k141_128_107 or k141_44_5 or k141_64_20 or k141_72_5. MetaNetX MNXR96106.
- Beta-Alanine [extracellular space] + H+ [extracellular space] => Beta-Alanine [cytosol] + H+ [cytosol]. Beta Alanine transport in via proton symport, encoded by k141_30_9. Rhea 29459, 29460; MetaNetX MNXR96212.
- ATP [cytosol] + Butanesulfonate [extracellular space] + H2O [cytosol] => ADP [cytosol] + Butanesulfonate [cytosol] + H+ [cytosol] + Phosphate [cytosol]. Butanesulfonate transport via ABC system, encoded by k141_28_94 and k141_70_113. MetaNetX MNXR96350.
- ATP [cytosol] + Calcium [cytosol] + H2O [cytosol] => ADP [cytosol] + Calcium [extracellular space] + H+ [cytosol] + Phosphate [cytosol]. Calcium efflux  via ABC system (EC 3.6.3.8), encoded by k141_72_106. Rhea 18105, 18106; MetaNetX MNXR96435.
- Calcium [cytosol] + H+ [extracellular space] => Calcium [extracellular space] + H+ [cytosol]. Calcium transport inout via proton antiporter, encoded by k141_162_56. MetaNetX MNXR96437.
- 2 Ferrocytochrome c C42H53FeN8O6S2 [cytosol] + Hydrogen peroxide [periplasm] => 2 Ferricytochrome c C42H52FeN8O6S2 [cytosol] + 2 H2O [periplasm]. Cytochrome c peroxidase, encoded by k141_133_78.
- ATP [cytosol] + Cadmium [cytosol] + H2O [cytosol] => ADP [cytosol] + Cadmium [extracellular space] + H+ [cytosol] + Phosphate [cytosol]. Cadmium transport out via ABC system (EC 3.6.3.3, 3.6.3.46), encoded by k141_145_17 or k141_56_132. Rhea 12132, 12133; MetaNetX MNXR96495.
- ATP [cytosol] + Cellobiose [extracellular space] + H2O [cytosol] => ADP [cytosol] + Cellobiose [cytosol] + H+ [cytosol] + Phosphate [cytosol]. Cellobiose transport via ATP transporter, encoded by k141_109_44 and k141_162_31. MetaNetX MNXR96587.
- ATP [cytosol] + Choline sulfate [extracellular space] + H2O [cytosol] => ADP [cytosol] + Choline sulfate [cytosol] + H+ [cytosol] + Phosphate [cytosol]. Choline sulfate transport in via ABC system, encoded by k141_128_74 and k141_128_75. MetaNetX MNXR96706.
- ATP [cytosol] + L-Carnitine [extracellular space] + H2O [cytosol] => ADP [cytosol] + L-Carnitine [cytosol] + H+ [cytosol] + Phosphate [cytosol]. L-carnitine transport via ABC system, encoded by k141_128_75 or (k141_128_74 and k141_128_75). Rhea 38719, 38720; MetaNetX MNXR96905.
- Cytosine [extracellular space] + H+ [extracellular space] => Cytosine [cytosol] + H+ [cytosol]. Cytosine transport in via proton symport, encoded by k141_70_87. Rhea 29935, 29936; MetaNetX MNXR96929.
- ATP [cytosol] + Crotonobetaine [extracellular space] + H2O [cytosol] => ADP [cytosol] + Crotonobetaine [cytosol] + H+ [cytosol] + Phosphate [cytosol]. Crotonobetaine transport in via ABC system, encoded by k141_128_75 or (k141_128_74 and k141_128_75). MetaNetX MNXR96938.
- ATP [cytosol] + L-Cysteine [extracellular space] + H2O [cytosol] => ADP [cytosol] + L-Cysteine [cytosol] + H+ [cytosol] + Phosphate [cytosol]. L-cysteine transport via ABC system (EC 3.6.3.21), encoded by k141_27_14 or k141_27_15 or k141_28_86 or k141_74_171 or (k141_104_54 and k141_27_15). Rhea 29783, 29784; MetaNetX MNXR97025.
- Cytidine [extracellular space] + H+ [extracellular space] => Cytidine [cytosol] + H+ [cytosol]. Cytidine transport in via proton symport, encoded by k141_104_126 or k141_128_112 or k141_128_115. Rhea 29983, 29984; MetaNetX MNXR97044.
- Chloride [extracellular space] <=> Chloride [cytosol]. Major Facilitator(MFS) TCDB:2.A.1.14.6, encoded by k141_47_124. Rhea 29823, 29824; MetaNetX MNXR96797.
- D-Alanine [extracellular space] + H+ [extracellular space] => D-Alanine [cytosol] + H+ [cytosol]. D-alanine transport via proton symport, encoded by k141_35_129 or k141_72_72 or k141_88_31. Rhea 28903, 28904; MetaNetX MNXR97135.
- Dodecanoate (n-C12:0) [periplasm] + H+ [periplasm] => Dodecanoate (n-C12:0) [cytosol] + H+ [cytosol]. Dodecanoate transport via proton symport, encoded by k141_104_94. MetaNetX MNXR97210.
- Dihydroxyacetone [extracellular space] <=> Dihydroxyacetone [cytosol]. Dihydroxyacetone transport via facilitated diffusion, encoded by k141_115_79. MetaNetX MNXR97367.
- Ala L asp L [extracellular space] + ATP [cytosol] + H2O [cytosol] => ADP [cytosol] + Ala L asp L [cytosol] + H+ [cytosol] + Phosphate [cytosol]. Dipeptide transport via ABC system  ala asp, encoded by k141_47_81 or (k141_109_19 and k141_162_28 and k141_162_29 and k141_162_30). Rhea 37263, 37264; MetaNetX MNXR97467.
- ATP [cytosol] + Gly glu L [extracellular space] + H2O [cytosol] => ADP [cytosol] + Gly glu L [cytosol] + H+ [cytosol] + Phosphate [cytosol]. Dipeptide transport via ABC system  gly glu, encoded by k141_47_81 or (k141_109_19 and k141_162_28 and k141_162_29 and k141_162_30). MetaNetX MNXR97468.
- ATP [cytosol] + H2O [cytosol] + Met L ala L C8H16N2O3S [extracellular space] => ADP [cytosol] + H+ [cytosol] + Met L ala L C8H16N2O3S [cytosol] + Phosphate [cytosol]. Dipeptide transport via ABC system  met ala, encoded by k141_47_81 or (k141_109_19 and k141_162_28 and k141_162_29 and k141_162_30). MetaNetX MNXR97470.
- ATP [cytosol] + Gly asp L [extracellular space] + H2O [cytosol] => ADP [cytosol] + Gly asp L [cytosol] + H+ [cytosol] + Phosphate [cytosol]. Dipeptide transport via ABC system  gly asp, encoded by k141_47_81 or (k141_109_19 and k141_162_28 and k141_162_29 and k141_162_30). MetaNetX MNXR142734.
- ATP [cytosol] + Gly pro L C7H12N2O3 [extracellular space] + H2O [cytosol] => ADP [cytosol] + Gly pro L C7H12N2O3 [cytosol] + H+ [cytosol] + Phosphate [cytosol]. Dipeptide transport via ABC system  gly pro L, encoded by k141_47_81 or (k141_109_19 and k141_162_28 and k141_162_29 and k141_162_30). MetaNetX MNXR97472.
- ATP [cytosol] + Cys Gly [extracellular space] + H2O [cytosol] => ADP [cytosol] + Cys Gly [cytosol] + H+ [cytosol] + Phosphate [cytosol]. Dipeptide transport via ABC system  cgly, encoded by k141_47_81 or (k141_109_19 and k141_162_28 and k141_162_29 and k141_162_30). MetaNetX MNXR96656.
- Ala L glu L [extracellular space] + ATP [cytosol] + H2O [cytosol] => ADP [cytosol] + Ala L glu L [cytosol] + H+ [cytosol] + Phosphate [cytosol]. Dipeptide transport via ABC system  ala glu, encoded by k141_47_81 or (k141_109_19 and k141_162_28 and k141_162_29 and k141_162_30). MetaNetX MNXR97474.
- ATP [cytosol] + Gly asn L [extracellular space] + H2O [cytosol] => ADP [cytosol] + Gly asn L [cytosol] + H+ [cytosol] + Phosphate [cytosol]. Dipeptide transport via ABC system  gly asn, encoded by k141_47_81 or (k141_109_19 and k141_162_28 and k141_162_29 and k141_162_30). MetaNetX MNXR97479.
- 5'-deoxyribose [cytosol] => 5'-deoxyribose [extracellular space]. 5-Deoxy-D-ribose transport by diffusion, no gene assigned.
- 5-Methylthio-5-deoxy-D-ribulose 1-phosphate [cytosol] => 5-Methylthio-5-deoxy-D-ribulose 1-phosphate [extracellular space]. S-methyl-5-thio-D-ribose 1-phosphate transport via diffusion, no gene assigned.
- H+ [extracellular space] + D-Serine [extracellular space] => H+ [cytosol] + D-Serine [cytosol]. D-serine transport via proton symport, encoded by k141_35_129 or k141_72_72 or k141_88_31. MetaNetX MNXR97798.
- 1-deoxy-D-xylulose [extracellular space] <=> 1-deoxy-D-xylulose [periplasm]. 1-deoxy-d-xyluose transport, encoded by k141_128_165 or k141_48_9 or k141_70_22 or k141_74_5. Rhea 28446, 28447; MetaNetX MNXR97833.
- Ethanolamine [extracellular space] + H+ [extracellular space] => Ethanolamine [cytosol] + H+ [cytosol]. Ethanolamine transport inout via proton symport, encoded by k141_104_169. MetaNetX MNXR97975.
- ATP [cytosol] + Ethanesulfonate [extracellular space] + H2O [cytosol] => ADP [cytosol] + Ethanesulfonate [cytosol] + H+ [cytosol] + Phosphate [cytosol]. Ethanesulfonate transport via ABC system, encoded by k141_28_94 and k141_70_113. MetaNetX MNXR97977.
- ATP [cytosol] + Fe2+ [extracellular space] + H2O [cytosol] => ADP [cytosol] + Fe2+ [cytosol] + H+ [cytosol] + Phosphate [cytosol]. Iron (II) transport via ABC system, encoded by k141_56_66 or k141_7_227 or (k141_107_34 and k141_7_229) or (k141_107_32 and k141_107_34 and k141_7_229) or (k141_107_32 and k141_114_14 and k141_7_228). MetaNetX MNXR99504.
- ATP [cytosol] + Fe(III)dicitrate [extracellular space] + H2O [cytosol] => ADP [cytosol] + 2 Citrate [cytosol] + Iron (Fe3+) [cytosol] + H+ [cytosol] + Phosphate [cytosol]. Iron transport from ferric-dicitrate via ABC system, encoded by k141_107_34 and k141_7_229.
- Iron (Fe3+) [extracellular space] <=> Iron (Fe3+) [cytosol]. Ferric iron uptake, plasma membrane, encoded by k141_28_27 or (k141_28_26 and k141_28_27). Rhea 34971, 34972; MetaNetX MNXR99522.
- ATP [cytosol] + Iron (Fe3+) [extracellular space] + H2O [cytosol] => ADP [cytosol] + Iron (Fe3+) [cytosol] + H+ [cytosol] + Phosphate [cytosol]. Iron (III) transport via ABC system (EC 3.6.3.30), encoded by k141_107_32 or k141_113_103 or k141_162_78 or k141_84_13 or k141_84_14 or (k141_162_78 and k141_162_79) or (k141_162_78 and k141_84_13) or (k141_162_79 and k141_84_14) or (k141_84_13 and k141_84_14). Rhea 12332, 12333; MetaNetX MNXR99525.
- ATP [cytosol] + 2 Citrate [extracellular space] + Iron (Fe3+) [extracellular space] + H2O [cytosol] => ADP [cytosol] + 2 Citrate [cytosol] + Iron (Fe3+) [cytosol] + H+ [cytosol] + Phosphate [cytosol]. Iron  III  dicitrate transport via ABC system, encoded by k141_84_14 or (k141_107_34 and k141_114_14) or (k141_162_78 and k141_162_79) or (k141_84_13 and k141_84_14). MetaNetX MNXR99538.
- Formate [extracellular space] + H+ [extracellular space] => Formate [cytosol] + H+ [cytosol]. Formate transport in via proton symport, encoded by k141_104_211 or k141_74_30. MetaNetX MNXR99621.
- D-Fructose [extracellular space] + Phosphoenolpyruvate [cytosol] => D-Fructose 1-phosphate [cytosol] + Pyruvate [cytosol]. D-fructose transport via PEP:Pyr PTS, encoded by k141_128_118 or k141_7_124 or (k141_104_143 and k141_128_118) or (k141_104_143 and k141_147_81) or (k141_104_143 and k141_147_82) or (k141_104_143 and k141_147_83) or (k141_147_81 and k141_7_126) or (k141_14_18 and k141_14_19) or (k141_113_120 and k141_147_81 and k141_7_127) or (k141_113_121 and k141_147_81 and k141_7_126) or (k141_104_143 and k141_147_81 and k141_147_82 and k141_147_83) or (k141_113_121 and k141_147_81 and k141_147_83 and k141_7_126). MetaNetX MNXR99661.
- D-Fructose [periplasm] + H+ [periplasm] => D-Fructose [cytosol] + H+ [cytosol]. D-fructose transport in via proton symport (periplasm), encoded by k141_113_107. MetaNetX MNXR99664.
- Fumarate [extracellular space] + H+ [extracellular space] => Fumarate [cytosol] + H+ [cytosol]. Fumarate reversible transport via symport, encoded by k141_133_68 or k141_74_211. MetaNetX MNXR99713.
- D-Galactonate [extracellular space] + H+ [extracellular space] => D-Galactonate [cytosol] + H+ [cytosol]. D-galactonate transport via proton symport, reversible, encoded by k141_72_187. Rhea 29835, 29836; MetaNetX MNXR99960.
- D Galactarate [extracellular space] + H+ [extracellular space] => D Galactarate [cytosol] + H+ [cytosol]. Galactarate transport in via proton symport, encoded by k141_30_131. MetaNetX MNXR99962.
- Galactitol [extracellular space] + Phosphoenolpyruvate [cytosol] => Galactitol 1-phosphate [cytosol] + Pyruvate [cytosol]. Galactitol transport via PEP:Pyr PTS, encoded by k141_104_143 or k141_128_28 or (k141_104_143 and k141_128_27) or (k141_128_27 and k141_128_28). MetaNetX MNXR100018.
- D-Galacturonate [extracellular space] + H+ [extracellular space] => D-Galacturonate [cytosol] + H+ [cytosol]. D-galacturonate transport via proton symport, reversible, encoded by k141_72_187. MetaNetX MNXR100020.
- ATP [cytosol] + D-Galactose [extracellular space] + H2O [cytosol] => ADP [cytosol] + D-Galactose [cytosol] + H+ [cytosol] + Phosphate [cytosol]. D-galactose transport via ABC system (EC 3.6.3.17), encoded by k141_128_101 or (k141_113_104 and k141_113_105 and k141_113_106). MetaNetX MNXR100023.
- D-Galactose [extracellular space] + H+ [extracellular space] => D-Galactose [cytosol] + H+ [cytosol]. D galactose transport in via proton symport, encoded by k141_113_107 or k141_115_23 or k141_147_125 or k141_30_143 or k141_30_181 or k141_35_91. Rhea 29019, 29020; MetaNetX MNXR100026.
- D-Glucosamine [extracellular space] + Phosphoenolpyruvate [cytosol] => D-Glucosamine 6-phosphate [cytosol] + Pyruvate [cytosol]. D-glucosamine transport via PEP:Pyr PTS, encoded by k141_104_143 or k141_30_56 or k141_72_104 or (k141_104_143 and k141_107_102). MetaNetX MNXR100034.
- ATP [cytosol] + Gamma-butyrobetaine [extracellular space] + H2O [cytosol] => ADP [cytosol] + Gamma-butyrobetaine [cytosol] + H+ [cytosol] + Phosphate [cytosol]. Gamma butyrobetaine transport in via ABC system, encoded by k141_128_74 and k141_128_75. MetaNetX MNXR100052.
- D-Gluconate [extracellular space] + H+ [extracellular space] => D-Gluconate [cytosol] + H+ [cytosol]. D-gluconate transport via proton symport, reversible, encoded by k141_56_73. Rhea 28831, 28832; MetaNetX MNXR100209.
- D-Glucuronate [extracellular space] + H+ [extracellular space] => D-Glucuronate [cytosol] + H+ [cytosol]. D-glucuronate transport via proton symport, reversible, encoded by k141_30_118 or k141_72_187. Rhea 28955, 28956; MetaNetX MNXR100234.
- ATP [cytosol] + D-Glucose [extracellular space] + H2O [cytosol] => ADP [cytosol] + D-Glucose [cytosol] + H+ [cytosol] + Phosphate [cytosol]. D-glucose transport via ABC system (EC 3.6.3.17), encoded by k141_56_113 or (k141_113_106 and k141_56_112) or (k141_113_104 and k141_113_105 and k141_113_106) or (k141_113_106 and k141_56_112 and k141_56_114). MetaNetX MNXR100236.
- D-Glucose [extracellular space] + Phosphoenolpyruvate [cytosol] => D-Glucose 6-phosphate [cytosol] + Pyruvate [cytosol]. D-glucose transport via PEP:Pyr PTS, encoded by k141_30_56 or (k141_104_143 and k141_107_102) or (k141_104_143 and k141_137_51) or (k141_104_143 and k141_147_81) or (k141_104_143 and k141_147_82) or (k141_104_143 and k141_147_83) or (k141_104_144 and k141_47_95) or (k141_104_143 and k141_137_51 and k141_158_13). MetaNetX MNXR100237.
- ATP [cytosol] + L-Glutamine [extracellular space] + H2O [cytosol] => ADP [cytosol] + L-Glutamine [cytosol] + H+ [cytosol] + Phosphate [cytosol]. L-glutamine transport via ABC system (EC 3.6.3.21), encoded by k141_27_14 or k141_27_15 or k141_28_86 or k141_74_171 or k141_74_52 or (k141_104_56 and k141_107_87) or (k141_74_169 and k141_74_52) or (k141_74_170 and k141_74_171) or (k141_27_15 and k141_27_17 and k141_74_171) or (k141_27_15 and k141_74_169 and k141_74_170 and k141_7_1). Rhea 29895, 29896; MetaNetX MNXR100258.
- ATP [cytosol] + Beta-1,3/1,4-glucan (Barley, n=6, Glc beta1->3,4 Glc) [extracellular space] + H2O [cytosol] => ADP [cytosol] + Beta-1,3/1,4-glucan (Barley, n=6, Glc beta1->3,4 Glc) [cytosol] + H+ [cytosol] + Phosphate [cytosol]. Glucan transport via ATP transporter, encoded by k141_128_130. MetaNetX MNXR100279.
- ATP [cytosol] + Beta-1,3/1,4-glucan (Barley, n=4, Glc beta1->3,4 Glc) [extracellular space] + H2O [cytosol] => ADP [cytosol] + Beta-1,3/1,4-glucan (Barley, n=4, Glc beta1->3,4 Glc) [cytosol] + H+ [cytosol] + Phosphate [cytosol]. Glucan transport via ATP transporter, encoded by k141_128_130. MetaNetX MNXR100280.
- ATP [cytosol] + L-Glutamate [extracellular space] + H2O [cytosol] => ADP [cytosol] + L-Glutamate [cytosol] + H+ [cytosol] + Phosphate [cytosol]. L-glutamate transport via ABC system (EC 3.6.3.21), encoded by k141_27_14 or k141_27_15 or k141_28_86 or k141_74_171 or (k141_27_14 and k141_27_15) or (k141_74_170 and k141_74_171) or (k141_107_87 and k141_107_88 and k141_107_89 and k141_107_90). Rhea 29035, 29036; MetaNetX MNXR100299.
- L-Glutamate [extracellular space] + H+ [extracellular space] => L-Glutamate [cytosol] + H+ [cytosol]. L glutamate transport via proton symport  reversible, encoded by k141_113_61 or k141_128_107 or k141_147_125 or k141_64_20. MetaNetX MNXR100300.
- L-Glutamate [extracellular space] + Sodium [extracellular space] => L-Glutamate [cytosol] + Sodium [cytosol]. Na+/glutamate symport, encoded by k141_113_61 or k141_147_170 or k141_163_29 or k141_64_20. Rhea 29031, 29032; MetaNetX MNXR100285.
- Glycerol 3-phosphate [extracellular space] + H+ [extracellular space] => Glycerol 3-phosphate [cytosol] + H+ [cytosol]. Glycerol 3 phosphate transport in via proton symport, encoded by k141_19_12. MetaNetX MNXR100309.
- ATP [cytosol] + Glycine betaine [extracellular space] + H2O [cytosol] => ADP [cytosol] + Glycine betaine [cytosol] + H+ [cytosol] + Phosphate [cytosol]. Glycine betaine transport via ABC system, encoded by k141_128_75 or (k141_128_74 and k141_128_75) or (k141_30_23 and k141_30_24) or (k141_128_75 and k141_128_76 and k141_30_23). Rhea 32783, 32784; MetaNetX MNXR100314.
- Glycine betaine [extracellular space] + H+ [extracellular space] => Glycine betaine [cytosol] + H+ [cytosol]. Glycine betaine transport via proton symport, reversible, encoded by k141_70_62. MetaNetX MNXR100315.
- ATP [cytosol] + Glycerol 3-phosphate [extracellular space] + H2O [cytosol] => ADP [cytosol] + Glycerol 3-phosphate [cytosol] + H+ [cytosol] + Phosphate [cytosol]. Sn-Glycerol 3-phosphate transport via ABC system (EC 3.6.3.20), encoded by (k141_56_112 and k141_56_113) or (k141_56_114 and k141_56_115). Rhea 21668, 21669; MetaNetX MNXR100320.
- Glycerol 3-phosphate [extracellular space] + Phosphate [cytosol] => Glycerol 3-phosphate [cytosol] + Phosphate [extracellular space]. Glycerol-3-phosphate : phosphate antiporter, encoded by k141_19_12 or k141_75_34 or k141_75_8. Rhea 29015, 29016; MetaNetX MNXR100321.
- ATP [cytosol] + Gly-Cys [extracellular space] + H2O [cytosol] => ADP [cytosol] + Gly-Cys [cytosol] + Phosphate [cytosol]. Gly-Cys ABC transporters, encoded by k141_47_81.
- ATP [cytosol] + Gly-Gln [extracellular space] + H2O [cytosol] => ADP [cytosol] + Gly-Gln [cytosol] + H+ [cytosol] + Phosphate [cytosol]. Dipeptide transport via ABC system gly-gln, encoded by k141_47_81.
- ATP [cytosol] + Glycine-glycine-glutamine tripeptide [extracellular space] + H2O [cytosol] => ADP [cytosol] + Glycine-glycine-glutamine tripeptide [cytosol] + H+ [cytosol] + Phosphate [cytosol]. Tripeptide transport, encoded by k141_47_81.
- ATP [cytosol] + Gly-Leu [extracellular space] + H2O [cytosol] => ADP [cytosol] + Gly-Leu [cytosol] + Phosphate [cytosol]. Gly-Leu ABC transporters, encoded by k141_47_81.
- ATP [cytosol] + Gly-Met [extracellular space] + H2O [cytosol] => ADP [cytosol] + Gly-Met [cytosol] + H+ [cytosol] + Phosphate [cytosol]. Dipeptide transport via ABC system gly-met, encoded by k141_47_81.
- ATP [cytosol] + Gly-Phe [extracellular space] + H2O [cytosol] => ADP [cytosol] + Gly-Phe [cytosol] + Phosphate [cytosol]. Gly-Phe ABC transporters, encoded by k141_47_81.
- ATP [cytosol] + Gly-Tyr [extracellular space] + H2O [cytosol] => ADP [cytosol] + Gly-Tyr [cytosol] + Phosphate [cytosol]. Gly-Try ABC transporters, encoded by k141_47_81.
- ATP [cytosol] + Glycine [periplasm] + H2O [cytosol] => ADP [cytosol] + Glycine [cytosol] + H+ [cytosol] + Phosphate [cytosol]. Glycine transport via ABC system, encoded by (k141_56_117 and k141_56_118 and k141_56_119 and k141_70_76) or (k141_7_1 and k141_7_2 and k141_7_3 and k141_7_4). MetaNetX MNXR100367.
- ATP [cytosol] + Reduced glutathione [extracellular space] + H2O [cytosol] => ADP [cytosol] + Reduced glutathione [cytosol] + H+ [cytosol] + Phosphate [cytosol]. Glutathione transport, encoded by (k141_104_54 and k141_27_15) or (k141_162_29 and k141_74_148) or (k141_27_14 and k141_27_15) or (k141_109_43 and k141_109_44 and k141_109_45 and k141_74_148) or (k141_109_43 and k141_109_44 and k141_56_141 and k141_74_148) or (k141_109_43 and k141_109_44 and k141_74_145 and k141_74_148) or (k141_109_43 and k141_109_45 and k141_128_130 and k141_74_148) or (k141_109_43 and k141_128_130 and k141_56_141 and k141_74_148) or (k141_109_43 and k141_128_130 and k141_74_145 and k141_74_148).
- Hydrogen sulfide [cytosol] <=> Hydrogen sulfide [extracellular space]. H2s transport (diffusion), spontaneous (no gene). MetaNetX MNXR100494.
- ATP [cytosol] + H2O [cytosol] + Bicarbonate [extracellular space] => ADP [cytosol] + H+ [cytosol] + Bicarbonate [cytosol] + Phosphate [cytosol]. Bicarbonate transport via ABC, encoded by k141_74_160. MetaNetX MNXR96227.
- H+ [periplasm] + Hexadecanoate (n-C16:0) [periplasm] => H+ [cytosol] + Hexadecanoate (n-C16:0) [cytosol]. Hexadecanoate transport via proton symport, encoded by k141_104_91. MetaNetX MNXR100583.
- ATP [cytosol] + H2O [cytosol] + Protoheme [extracellular space] => ADP [cytosol] + H+ [cytosol] + Protoheme [cytosol] + Phosphate [cytosol]. Heme transport via ABC system (EC 3.6.3.41), encoded by k141_128_150 or (k141_114_14 and k141_7_228). Rhea 19261, 19262; MetaNetX MNXR100597.
- ATP [cytosol] + H2O [cytosol] + Hexanesulfonate [extracellular space] => ADP [cytosol] + H+ [cytosol] + Hexanesulfonate [cytosol] + Phosphate [cytosol]. Hexanesulfonate transport via ABC system, encoded by k141_28_94 and k141_70_113. MetaNetX MNXR100620.
- Mercury charged 2 [extracellular space] <=> Mercury charged 2 [cytosol]. Mercury transport, no gene assigned. Rhea 32815, 32816; MetaNetX MNXR100625.
- ATP [cytosol] + H2O [cytosol] + L-Histidine [extracellular space] => ADP [cytosol] + H+ [cytosol] + L-Histidine [cytosol] + Phosphate [cytosol]. L-histidine transport via ABC system (EC 3.6.3.21), encoded by k141_104_54 or k141_104_55 or k141_104_56 or k141_104_58 or k141_27_14 or k141_27_15 or k141_28_86 or k141_74_171. Rhea 29891, 29892; MetaNetX MNXR100644.
- H+ [extracellular space] + L-Histidine [extracellular space] => H+ [cytosol] + L-Histidine [cytosol]. L histidine reversible transport via proton symport, encoded by k141_128_107. Rhea 37047, 37048; MetaNetX MNXR100645.
- 4-Amino-5-hydroxymethyl-2-methylpyrimidine [extracellular space] + ATP [cytosol] + H2O [cytosol] => 4-Amino-5-hydroxymethyl-2-methylpyrimidine [cytosol] + ADP [cytosol] + H+ [cytosol] + Phosphate [cytosol]. Hydroxymethl pyrimidine phosphate ABC transport, encoded by k141_74_160.
- 4-Hydroxyphenylacetate [extracellular space] + H+ [extracellular space] => 4-Hydroxyphenylacetate [cytosol] + H+ [cytosol]. Ydroxyphenylacetate transport in via proton symporter, encoded by k141_72_178. MetaNetX MNXR95020.
- H+ [extracellular space] + Hydroquinone [extracellular space] <=> H+ [cytosol] + Hydroquinone [cytosol]. Hydroquinone transport inout via proton symport, no gene assigned. MetaNetX MNXR100703.
- ATP [cytosol] + H2O [cytosol] + L-Isoleucine [extracellular space] => ADP [cytosol] + H+ [cytosol] + L-Isoleucine [cytosol] + Phosphate [cytosol]. L-isoleucine transport via ABC system, encoded by k141_27_14 or k141_27_15 or k141_28_86 or k141_74_171 or (k141_56_117 and k141_56_118 and k141_56_119 and k141_56_120). Rhea 29819, 29820; MetaNetX MNXR100821.
- H+ [extracellular space] + L-Isoleucine [extracellular space] => H+ [cytosol] + L-Isoleucine [cytosol]. L isoleucine reversible transport via proton symport, encoded by k141_145_103. MetaNetX MNXR100822.
- ATP [cytosol] + H2O [cytosol] + Myo-Inositol [extracellular space] => ADP [cytosol] + H+ [cytosol] + Myo-Inositol [cytosol] + Phosphate [cytosol]. Inositol transport in via ABC transport, encoded by k141_56_112. MetaNetX MNXR100846.
- H+ [extracellular space] + Myo-Inositol [extracellular space] => H+ [cytosol] + Myo-Inositol [cytosol]. Inositol transport in via proton symport, encoded by k141_131_28 or k141_30_181 or k141_35_91. MetaNetX MNXR100841.
- H+ [extracellular space] + Inosine [extracellular space] => H+ [cytosol] + Inosine [cytosol]. Inosine transport in via proton symport, encoded by k141_104_126. Rhea 29963, 29964; MetaNetX MNXR100850.
- ATP [cytosol] + H2O [cytosol] + Isethionate [extracellular space] => ADP [cytosol] + H+ [cytosol] + Isethionate [cytosol] + Phosphate [cytosol]. Isethionate transport via ABC system, encoded by k141_28_94 and k141_70_113. MetaNetX MNXR100880.
- ATP [cytosol] + H2O [cytosol] + Lactose [extracellular space] => ADP [cytosol] + H+ [cytosol] + Lactose [cytosol] + Phosphate [cytosol]. Lactose transport via ABC system (import), encoded by k141_109_44 or k141_56_113 or (k141_56_113 and k141_56_114). MetaNetX MNXR101024.
- L-Cysteate [extracellular space] + ATP [cytosol] + H2O [cytosol] => L-Cysteate [cytosol] + ADP [cytosol] + H+ [cytosol] + Phosphate [cytosol]. Cysteate transport via ABC system, encoded by k141_28_94 and k141_70_113. MetaNetX MNXR101033.
- ATP [cytosol] + H2O [cytosol] + L-Leucine [extracellular space] => ADP [cytosol] + H+ [cytosol] + L-Leucine [cytosol] + Phosphate [cytosol]. L-leucine transport via ABC system, encoded by k141_27_14 or k141_27_15 or k141_28_86 or k141_74_171 or (k141_56_117 and k141_56_118 and k141_56_119 and k141_56_120). Rhea 29807, 29808; MetaNetX MNXR101054.
- L-Leucine [periplasm] + Sodium [periplasm] <=> L-Leucine [cytosol] + Sodium [cytosol]. L-leucine transport in via sodium symport, encoded by k141_145_103. Rhea 29263, 29264; MetaNetX MNXR101056.

Subsystem: Transport